SRR9274680.asm1 (Gibbons-Lab/2021_microbiome_course_data): Cofactor and Prosthetic Group Metabolism
Organism: an organism or community that the file does not name
17 reactions and 15 genes.
The model file names no subsystems; reactions are grouped by the subsystem or pathway that their identifiers have in BiGG, VMH, KEGG or MetaCyc, so a group may be only a fragment of its pathway.

1. 4-(cytidine 5'-diphospho)-2-C-methyl-D-erythritol kinase (CDPMEK_1)
   4-(cytidine 5'-diphospho)-2-C-methyl-D-erythritol + ATP -> 2-phospho-4-(cytidine 5'-diphospho)-2-C-methyl-D-erythritol + ADP + H+  (cytosol)
   Genes: k141_59_4

2. Dephospho-CoA kinase (DPCOAK_1)
   ATP + Dephospho-CoA -> ADP + CoA + H+  (cytosol)
   Genes: k141_62_34

3. GTP cyclohydrolase II (GTPCII_1)
   GTP + 3 H2O -> 2 5 Diamino 6 hydroxy 4 5 phosphoribosylamino pyrimidine + Formate + 2 H+ + Diphosphate  (cytosol)

4. ATP:GTP 3'-diphosphotransferase (GTPDPK_1), EC 2.7.6.5
   ATP + GTP -> AMP + Guanosine 3'-diphosphate 5'-triphosphate + H+  (cytosol)
   Genes: k141_46_2 or k141_46_36
   Rhea 22088, 22089; KEGG R00429; MetaNetX MNXR100457

5. Hydroxymethylpyrimidine kinase (ATP) (HMPK1_1)
   4-Amino-5-hydroxymethyl-2-methylpyrimidine + ATP -> 4-Amino-2-methyl-5-phosphomethylpyrimidine + ADP + H+  (cytosol)
   Genes: k141_68_14

6. Lipoate-ATP adenylate transferase (LIPATPT_2)
   ATP + H+ + Lipoate -> Lipoyl-AMP + Diphosphate  (cytosol)
   Genes: k141_41_121

7. NAD kinase (NADK_1)
   ATP + NAD+ -> ADP + NADP+ + H+  (cytosol)
   Genes: k141_85_37

8. Pyridoxal kinase (PYDXK_1)
   ATP + Pyridoxal -> ADP + Pyridoxal 5'-phosphate + H+  (cytosol)
   Genes: k141_68_14

9. Riboflavin kinase (RBFK_1)
   ATP + Riboflavin C17H20N4O6 -> ADP + FMN C17H19N4O9P + H+  (cytosol)
   Genes: k141_65_58

10. FMN adenylyltransferase (FMNAT_1)
   ATP + FMN C17H19N4O9P + H+ -> FAD + Diphosphate  (cytosol)
   Genes: k141_65_58

11. Staphyloferrin A Mediated Iron Acquisition (SMIA1)
   Fe2+ + Staphyloferrin A <-> Iron bound extracellular staphyloferrin A  (extracellular space)
   Genes: k141_62_30

12. Staphyloferrin B Mediated Iron Acquisition (SMIB1)
   Fe2+ + Staphyloferrin B <-> Iron bound extracellular staphyloferrin B  (extracellular space)
   Genes: k141_62_30

13. Hydrogen peroxide reductase (thioredoxin) (THIORDXi), EC 1.11.1.15, 1.11.1.16
   Hydrogen peroxide + Reduced thioredoxin -> 2 H2O + Oxidized thioredoxin  (cytosol)
   Genes: k141_26_19 or k141_41_129 or k141_77_4 or (k141_41_129 and k141_77_4)
   MetaNetX MNXR104815

14. Thiazole phosphate synthesis (THZPSN_1)
   ATP + L-Cysteine + 1-deoxy-D-xylulose 5-phosphate + L-Tyrosine -> 4-Hydroxy-benzyl alcohol + 4-Methyl-5-(2-phosphoethyl)-thiazole + L-Alanine + AMP + CO2 + H2O + Diphosphate + H+  (cytosol)
   Genes: k141_46_64

15. Glycine-cleavage complex (GCCa_1)
   GcvH N6-(lipoyl)lysine + Glycine + H+ -> CO2 + S-Aminomethyldihydrolipoylprotein (gcvH)  (cytosol)
   Genes: k141_41_125

16. Glycine cleavage complex (GCCb_1)
   S-Aminomethyldihydrolipoylprotein (gcvH) + 5,6,7,8-Tetrahydrofolate -> Dihydrolipolprotein (gcvH) + 5,10-Methylenetetrahydrofolate + Ammonium  (cytosol)
   Genes: k141_41_125

17. Glycine-cleavage complex (GCCc_1)
   Dihydrolipolprotein (gcvH) + NAD+ <-> GcvH N6-(lipoyl)lysine + H+ + NADH  (cytosol)
   Genes: k141_41_125 and k141_85_5